HepG2_ecModel_batch_MEM (SysBioChalmers/EnzymeConstrained_humanModels): Transport (part 29 of 70)
Organism: an organism or community that the file does not name
16366 reactions and 2060 genes.
The model file names no subsystems; reactions are grouped by the subsystem or pathway that their identifiers have in BiGG, VMH, KEGG or MetaCyc, so a group may be only a fragment of its pathway.

- pmet_HMR_2512 [peroxisome] + 1.41723e-06 prot_P51659 [extracellular] → 3-keto-THA-CoA [peroxisome] + H+ [peroxisome] + NADH [peroxisome]. (No2), no gene assigned.
- 1.41723e-06 prot_P51659 [extracellular] + pmet_HMR_2410 [peroxisome] → 3-oxo-all-cis-6,9,12,15,18-tetracosapentaenoyl-CoA [peroxisome] + H+ [peroxisome] + NADH [peroxisome]. (No2), no gene assigned.
- 1.41723e-06 prot_P51659 [extracellular] + pmet_HMR_3464 [peroxisome] → 3-oxo-dihomo-gamma-linolenoyl-CoA [peroxisome] + H+ [peroxisome] + NADH [peroxisome]. (No2), no gene assigned.
- 1.41723e-06 prot_P51659 [extracellular] + pmet_HMR_3468 [peroxisome] → 3-oxo-(6Z,9Z,12Z)-octadecatrienoyl-CoA [peroxisome] + H+ [peroxisome] + NADH [peroxisome]. (No2), no gene assigned.
- 1.41723e-06 prot_P51659 [extracellular] + pmet_HMR_1065 [cytosol] → 9,10-epoxy-(6Z,12Z)-octadecadienoic acid [cytosol] + acetyl-CoA [cytosol] + AMP [cytosol] + H2O2 [cytosol] + NADH [cytosol] + PPi [cytosol]. (No10), no gene assigned.
- 1.41723e-06 prot_P51659 [extracellular] + pmet_HMR_1067 [cytosol] → 5,6-epoxy-(8Z)-tetradecenoic acid [cytosol] + acetyl-CoA [cytosol] + AMP [cytosol] + H2O2 [cytosol] + NADH [cytosol] + PPi [cytosol]. (No10), no gene assigned.
- 1.41723e-06 prot_P51659 [extracellular] + pmet_HMR_1068 [cytosol] → 12,13-epoxy-(6Z,9Z)-octadecadienoic acid [cytosol] + acetyl-CoA [cytosol] + AMP [cytosol] + H2O2 [cytosol] + NADH [cytosol] + PPi [cytosol]. (No10), no gene assigned.
- 1.41723e-06 prot_P51659 [extracellular] + pmet_HMR_1070 [cytosol] → 8,9-epoxy-(5Z)-tetradecenoic acid [cytosol] + acetyl-CoA [cytosol] + AMP [cytosol] + H2O2 [cytosol] + NADH [cytosol] + PPi [cytosol]. (No10), no gene assigned.
- 1.41723e-06 prot_P51659 [extracellular] + pmet_HMR_1166 [peroxisome] → 3,5-dioxo-12(R)-hydroxy-eicosa-(8E,10E,14Z)-trienoyl-CoA [peroxisome] + H+ [peroxisome] + NADH [peroxisome]. (No2), no gene assigned.
- 1.41723e-06 prot_P51659 [extracellular] + pmet_HMR_1209 [peroxisome] → 3,5-dioxo-12(S)-hydroxy-eicosa-(8E,10E,14Z)-trienoyl-CoA [peroxisome] + H+ [peroxisome] + NADH [peroxisome]. (No2), no gene assigned.
- 1.41723e-06 prot_P51659 [extracellular] + pmet_HMR_1258 [peroxisome] → 18,20-dioxo-20-CoA-LTB4 [peroxisome] + H+ [peroxisome] + NADH [peroxisome]. (No2), no gene assigned.
- 1.41723e-06 prot_P51659 [extracellular] + pmet_HMR_1275 [peroxisome] → 3-oxo-5(S),12(R)-dihydroxy-eicosa-8-trans-6,14-cis-trienoyl-CoA [peroxisome] + H+ [peroxisome] + NADH [peroxisome]. (No2), no gene assigned.
- 1.41723e-06 prot_P51659 [extracellular] + pmet_HMR_1293 [peroxisome] → 20-COOH-18-oxo-LTE4-CoA [peroxisome] + H+ [peroxisome] + NADH [peroxisome]. (No2), no gene assigned.
- 1.41723e-06 prot_P51659 [extracellular] + pmet_HMR_1300 [peroxisome] → 16,18-oxo-18-CoA-dinor-LTE4 [peroxisome] + H+ [peroxisome] + NADH [peroxisome]. (No2), no gene assigned.
- 1.41723e-06 prot_P51659 [extracellular] + pmet_HMR_3059 [peroxisome] → 3-oxohexacosanoyl-CoA [peroxisome] + H+ [peroxisome] + NADH [peroxisome]. (No2), no gene assigned.
- 1.41723e-06 prot_P51659 [extracellular] + pmet_HMR_3064 [peroxisome] → 3-oxotetracosanoyl-CoA [peroxisome] + H+ [peroxisome] + NADH [peroxisome]. (No2), no gene assigned.
- 1.41723e-06 prot_P51659 [extracellular] + pmet_HMR_3068 [peroxisome] → 3-oxodocosanoyl-CoA [peroxisome] + H+ [peroxisome] + NADH [peroxisome]. (No2), no gene assigned.
- 1.41723e-06 prot_P51659 [extracellular] + pmet_HMR_3072 [peroxisome] → 3-oxoeicosanoyl-CoA [peroxisome] + H+ [peroxisome] + NADH [peroxisome]. (No2), no gene assigned.
- 1.41723e-06 prot_P51659 [extracellular] + pmet_HMR_3076 [peroxisome] → 3-oxooctadecanoyl-CoA [peroxisome] + H+ [peroxisome] + NADH [peroxisome]. (No2), no gene assigned.
- 1.41723e-06 prot_P51659 [extracellular] + pmet_HMR_3080 [peroxisome] → 3-oxopalmitoyl-CoA [peroxisome] + H+ [peroxisome] + NADH [peroxisome]. (No2), no gene assigned.
- 1.41723e-06 prot_P51659 [extracellular] + pmet_HMR_3084 [peroxisome] → 3-oxotetradecanoyl-CoA [peroxisome] + H+ [peroxisome] + NADH [peroxisome]. (No2), no gene assigned.
- 1.41723e-06 prot_P51659 [extracellular] + pmet_HMR_3088 [peroxisome] → 3-oxododecanoyl-CoA [peroxisome] + H+ [peroxisome] + NADH [peroxisome]. (No2), no gene assigned.
- 1.41723e-06 prot_P51659 [extracellular] + pmet_HMR_3092 [peroxisome] → 3-oxodecanoyl-CoA [peroxisome] + H+ [peroxisome] + NADH [peroxisome]. (No2), no gene assigned.
- 1.41723e-06 prot_P51659 [extracellular] + pmet_HMR_3096 [peroxisome] → 3-oxooctanoyl-CoA [peroxisome] + H+ [peroxisome] + NADH [peroxisome]. (No2), no gene assigned.
- 1.41723e-06 prot_P51659 [extracellular] + pmet_HMR_3100 [peroxisome] → 3-oxohexanoyl-CoA [peroxisome] + H+ [peroxisome] + NADH [peroxisome]. (No2), no gene assigned.
- 1.41723e-06 prot_P51659 [extracellular] + pmet_HMR_3104 [peroxisome] → acetoacetyl-CoA [peroxisome] + H+ [peroxisome] + NADH [peroxisome]. (No2), no gene assigned.
- 1.41723e-06 prot_P51659 [extracellular] + pmet_HMR_3328 [peroxisome] → 3-oxo-hexacosenoyl-CoA [peroxisome] + H+ [peroxisome] + NADH [peroxisome]. (No2), no gene assigned.
- 1.41723e-06 prot_P51659 [extracellular] + pmet_HMR_3332 [peroxisome] → 3-oxo-cis-15-tetracosaenoyl-CoA [peroxisome] + H+ [peroxisome] + NADH [peroxisome]. (No2), no gene assigned.
- 1.41723e-06 prot_P51659 [extracellular] + pmet_HMR_3336 [peroxisome] → 3-oxo-13cis-docosenoyl-CoA [peroxisome] + H+ [peroxisome] + NADH [peroxisome]. (No2), no gene assigned.
- 1.41723e-06 prot_P51659 [extracellular] + pmet_HMR_3340 [peroxisome] → 3-oxo-11-cis-eicosenoyl-CoA [peroxisome] + H+ [peroxisome] + NADH [peroxisome]. (No2), no gene assigned.
- 1.41723e-06 prot_P51659 [extracellular] + pmet_HMR_3344 [peroxisome] → 3-oxooleoyl-CoA [peroxisome] + H+ [peroxisome] + NADH [peroxisome]. (No2), no gene assigned.
- 1.41723e-06 prot_P51659 [extracellular] + pmet_HMR_3348 [peroxisome] → 3-oxo-7-hexadecenoyl-CoA [peroxisome] + H+ [peroxisome] + NADH [peroxisome]. (No2), no gene assigned.
- 1.41723e-06 prot_P51659 [extracellular] + pmet_HMR_3352 [peroxisome] → 3-oxomyrist-5-enoyl-CoA [peroxisome] + H+ [peroxisome] + NADH [peroxisome]. (No2), no gene assigned.
- 1.41723e-06 prot_P51659 [extracellular] + pmet_HMR_3367 [peroxisome] → 3-oxopalmitoleoyl-CoA [peroxisome] + H+ [peroxisome] + NADH [peroxisome]. (No2), no gene assigned.
- 1.41723e-06 prot_P51659 [extracellular] + pmet_HMR_3372 [peroxisome] → 3-oxomyrist-7-enoyl-CoA [peroxisome] + H+ [peroxisome] + NADH [peroxisome]. (No2), no gene assigned.
- 1.41723e-06 prot_P51659 [extracellular] + pmet_HMR_3503 [peroxisome] → 3-ketopristanoyl-CoA [peroxisome] + H+ [peroxisome] + NADH [peroxisome]. (No2), no gene assigned.
- 1.41723e-06 prot_P51659 [extracellular] + pmet_HMR_3509 [peroxisome] → 3-oxo-(4R,8R,12R)-trimethyl-tridecanoyl-CoA [peroxisome] + H+ [peroxisome] + NADH [peroxisome]. (No2), no gene assigned.
- 1.41723e-06 prot_P51659 [extracellular] + pmet_HMR_3514 [peroxisome] → 3-oxo-(2S,6R,10R)-trimethyl-hendecanoyl-CoA [peroxisome] + H+ [peroxisome] + NADH [peroxisome]. (No2), no gene assigned.
- 1.41723e-06 prot_P51659 [extracellular] + pmet_HMR_3304 [peroxisome] → 3-oxolinoleoyl-CoA [peroxisome] + H+ [peroxisome] + NADH [peroxisome]. (No2), no gene assigned.
- 1.41723e-06 prot_P51659 [extracellular] + pmet_HMR_3309 [peroxisome] → 3-oxo-cis,cis-7,10-hexadecadienoyl-CoA [peroxisome] + H+ [peroxisome] + NADH [peroxisome]. (No2), no gene assigned.
- 1.41723e-06 prot_P51659 [extracellular] + pmet_HMR_3314 [peroxisome] → 3-oxo-cis,cis-5,8-tetradecadienoyl-CoA [peroxisome] + H+ [peroxisome] + NADH [peroxisome]. (No2), no gene assigned.
- 1.41723e-06 prot_P51659 [extracellular] + pmet_HMR_3319 [peroxisome] → 3-oxolaur-6-cis-enoyl-CoA [peroxisome] + H+ [peroxisome] + NADH [peroxisome]. (No2), no gene assigned.
- 1.41723e-06 prot_P51659 [extracellular] + pmet_HMR_3358 [peroxisome] → 3-oxo-13-cis-eicosenoyl-CoA [peroxisome] + H+ [peroxisome] + NADH [peroxisome]. (No2), no gene assigned.
- 1.41723e-06 prot_P51659 [extracellular] + pmet_HMR_3362 [peroxisome] → 3-oxo-11-cis-octadecenoyl-CoA [peroxisome] + H+ [peroxisome] + NADH [peroxisome]. (No2), no gene assigned.
- 3alpha,7alpha,12alpha-trihydroxy-5beta-cholest-24-enoyl-CoA [mitochondria] + H2O [mitochondria] + 3.85802e-09 prot_P51659 [extracellular] → (24R,25R)3alpha,7alpha,12alpha,24-tetrahydroxy-5beta-cholestanoyl-CoA [mitochondria]. (No1), encoded by HSD17B4.
- 3alpha,7alpha,12alpha-trihydroxy-5beta-cholest-24-enoyl-CoA [peroxisome] + H2O [peroxisome] + 3.85802e-09 prot_P51659 [extracellular] → (24R,25R)3alpha,7alpha,12alpha,24-tetrahydroxy-5beta-cholestanoyl-CoA [peroxisome]. (No1), encoded by HSD17B4.
- 1.41723e-06 prot_P51659 [extracellular] + pmet_HMR_1646 [peroxisome] → 3alpha,7alpha,12alpha-trihydroxy-5beta-24-oxocholestanoyl-CoA [peroxisome] + H+ [peroxisome] + NADH [peroxisome]. (No2), no gene assigned.
- 3alpha,7alpha-dihydroxy-5beta-cholest-24-enoyl-CoA [peroxisome] + H2O [peroxisome] + 3.85802e-09 prot_P51659 [extracellular] → (24R,25R)3alpha,7alpha,24-trihydroxy-5beta-cholestanoyl-CoA [peroxisome]. (No1), encoded by HSD17B4.
- (24R,25R)3alpha,7alpha,24-trihydroxy-5beta-cholestanoyl-CoA [peroxisome] + NAD+ [peroxisome] + 1.41723e-06 prot_P51659 [extracellular] → 3alpha,7alpha-dihydroxy-24-oxo-5beta-cholestanoyl coa [peroxisome] + H+ [peroxisome] + NADH [peroxisome]. (No1), encoded by HSD17B4.
- 1.41723e-06 prot_P51659 [extracellular] + pmet_HMR_6432 [mitochondria] → 11-carboxy-alpha-tocotrienol [mitochondria] + AMP [mitochondria] + H2O2 [mitochondria] + NADH [mitochondria] + PPi [mitochondria] + propanoyl-CoA [mitochondria]. (No10), no gene assigned.
- 60.2825 prot_pool [peroxisome] → prot_P51687 [extracellular]. draw_prot_P51687, encoded by SUOX.
- 56.6949 prot_pool [peroxisome] → prot_P51688 [extracellular]. draw_prot_P51688, encoded by SGSH.
- H2O [lysosome] + heparan sulfate, degradation product 18 [lysosome] + 7.01459e-10 prot_P51688 [extracellular] → heparan sulfate, degradation product 19 [lysosome] + sulfate [lysosome]. (No1), encoded by SGSH.
- 64.8593 prot_pool [peroxisome] → prot_P51689 [extracellular]. draw_prot_P51689, encoded by ARSD.
- pmet_HMR_2038 [cytosol] + 1.65344e-05 prot_P51689 [extracellular] → estrone [cytosol] + sulfate [cytosol]. (No1), no gene assigned.
- 1.65344e-05 prot_P51689 [extracellular] + pmet_HMR_0790 [lysosome] → D-galactosyl-N-acylsphingosine [lysosome] + sulfate [lysosome]. (No1), no gene assigned.
- 65.6684 prot_pool [peroxisome] → prot_P51690 [extracellular]. draw_prot_P51690, encoded by ARSE.
- pmet_HMR_2038 [cytosol] + 1.65344e-05 prot_P51690 [extracellular] → estrone [cytosol] + sulfate [cytosol]. (No3), no gene assigned.
- 1.65344e-05 prot_P51690 [extracellular] + pmet_HMR_0790 [lysosome] → D-galactosyl-N-acylsphingosine [lysosome] + sulfate [lysosome]. (No3), no gene assigned.
- 83.7352 prot_pool [peroxisome] → prot_P51812 [extracellular]. draw_prot_P51812, encoded by RPS6KA3.
- pmet_HMR_9577 [cytosol] + 1.73611 prot_P51812 [extracellular] → ADP [cytosol] + phosphoprotein [cytosol]. (No238), no gene assigned.
- 120.307 prot_pool [peroxisome] → prot_P51828 [extracellular]. draw_prot_P51828, encoded by ADCY7.
- pmet_HMR_4000 [cytosol] + 8.16993e-06 prot_P51828 [extracellular] → cAMP [cytosol] + PPi [cytosol]. (No1), no gene assigned.
- 8.16993e-06 prot_P51828 [extracellular] + pmet_HMR_4022 [cytosol] → cGMP [cytosol] + PPi [cytosol]. (No1), no gene assigned.
- 37.3765 prot_pool [peroxisome] → prot_P51857 [extracellular]. draw_prot_P51857, encoded by AKR1D1.
- 7alpha,12alpha-dihydroxycholest-4-en-3-one [cytosol] + H+ [cytosol] + NADPH [cytosol] + 0.0014245 prot_P51857 [extracellular] → 7alpha,12alpha-dihydroxy-5beta-cholestan-3-one [cytosol] + NADP+ [cytosol]. (No1), encoded by AKR1D1.
- 7alpha-hydroxycholest-4-en-3-one [cytosol] + H+ [cytosol] + NADPH [cytosol] + 0.0014245 prot_P51857 [extracellular] → 7alpha-hydroxy-5beta-cholestan-3-one [cytosol] + NADP+ [cytosol]. (No1), encoded by AKR1D1.
- 51.763 prot_pool [peroxisome] → prot_P51955 [extracellular]. draw_prot_P51955, encoded by NEK2.
- pmet_HMR_9577 [cytosol] + 1.73611 prot_P51955 [extracellular] → ADP [cytosol] + phosphoprotein [cytosol]. (No108), no gene assigned.
- 57.7041 prot_pool [peroxisome] → prot_P51956 [extracellular]. draw_prot_P51956, encoded by NEK3.
- pmet_HMR_9577 [cytosol] + 1.73611 prot_P51956 [extracellular] → ADP [cytosol] + phosphoprotein [cytosol]. (No148), no gene assigned.
- 94.5964 prot_pool [peroxisome] → prot_P51957 [extracellular]. draw_prot_P51957, encoded by NEK4.
- pmet_HMR_9577 [cytosol] + 1.73611 prot_P51957 [extracellular] → ADP [cytosol] + phosphoprotein [cytosol]. (No100), no gene assigned.
- 20.1048 prot_pool [peroxisome] → prot_P51970 [extracellular]. draw_prot_P51970, encoded by NDUFA8.
- pmet_HMR_6921 [mitochondria] + 2.37417e-07 prot_P51970 [extracellular] → 4 H+ [cytosol] + NAD+ [mitochondria] + ubiquinol [mitochondria]. (No12), no gene assigned.
- 41.8596 prot_pool [peroxisome] → prot_P51993 [extracellular]. draw_prot_P51993, encoded by FUT6.
- GDP-L-fucose [Golgi apparatus] + lc4Cer [Golgi apparatus] + 3.46356e-05 prot_P51993 [extracellular] → GDP [Golgi apparatus] + glycolipid [Golgi apparatus]. (No1), encoded by FUT6.
- 53.1395 prot_pool [peroxisome] → prot_P52209 [extracellular]. draw_prot_P52209, encoded by PGD.
- 63.9265 prot_pool [peroxisome] → prot_P52429 [extracellular]. draw_prot_P52429, encoded by DGKE.
- pmet_HMR_0604 [cytosol] + 1.20773e-05 prot_P52429 [extracellular] → ADP [cytosol] + phosphatidate-LD-TAG pool [cytosol]. (No6), no gene assigned.
- 17.1431 prot_pool [peroxisome] → prot_P52434 [extracellular]. draw_prot_P52434, encoded by POLR2H.
- pmet_HMR_7161 [cytosol] + 9.27644e-07 prot_P52434 [extracellular] → PPi [cytosol] + RNA [cytosol]. (No28), no gene assigned.
- 13.2931 prot_pool [peroxisome] → prot_P52435 [extracellular]. draw_prot_P52435, encoded by POLR2J.
- pmet_HMR_7161 [cytosol] + 9.27644e-07 prot_P52435 [extracellular] → PPi [cytosol] + RNA [cytosol]. (No1), no gene assigned.
- 37.4921 prot_pool [peroxisome] → prot_P52564 [extracellular]. draw_prot_P52564, encoded by MAP2K6.
- pmet_HMR_7617 [cytosol] + 0.00326797 prot_P52564 [extracellular] → tyrosine-phosphate [cytosol] + ADP [cytosol]. (No21), no gene assigned.
- 0.00326797 prot_P52564 [extracellular] + pmet_HMR_9577 [cytosol] → ADP [cytosol] + phosphoprotein [cytosol]. (No86), no gene assigned.
- 41.2678 prot_pool [peroxisome] → prot_P52788 [extracellular]. draw_prot_P52788, encoded by SMS.
- pmet_HMR_4077 [cytosol] + 8.68056e-06 prot_P52788 [extracellular] → 5-methylthioadenosine [cytosol] + H+ [cytosol] + spermine [cytosol]. (No1), no gene assigned.
- 102.379 prot_pool [peroxisome] → prot_P52789 [extracellular]. draw_prot_P52789, encoded by HK2.
- pmet_HMR_4394 [cytosol] + 4.45871e-06 prot_P52789 [extracellular] → ADP [cytosol] + glucose-6-phosphate [cytosol]. (No3), no gene assigned.
- 4.45871e-06 prot_P52789 [extracellular] + pmet_HMR_7746 [cytosol] → ADP [cytosol] + beta-D-glucose-6-phosphate [cytosol]. (No2), no gene assigned.
- 4.45871e-06 prot_P52789 [extracellular] + pmet_HMR_4319 [cytosol] → ADP [cytosol] + fructose-6-phosphate [cytosol]. (No2), no gene assigned.
- 4.45871e-06 prot_P52789 [extracellular] + pmet_HMR_4490 [cytosol] → ADP [cytosol] + mannose-6-phosphate [cytosol]. (No2), no gene assigned.
- 2.75028e-06 prot_P52789 [extracellular] + pmet_HMR_4486 [cytosol] → glucose-6-phosphate [cytosol] + IDP [cytosol]. (No2), no gene assigned.
- 2.75028e-06 prot_P52789 [extracellular] + pmet_HMR_4487 [cytosol] → dADP [cytosol] + glucose-6-phosphate [cytosol]. (No2), no gene assigned.
- 2.75028e-06 prot_P52789 [extracellular] + pmet_HMR_4488 [cytosol] → fructose-6-phosphate [cytosol] + IDP [cytosol]. (No2), no gene assigned.
- 2.75028e-06 prot_P52789 [extracellular] + pmet_HMR_4489 [cytosol] → dADP [cytosol] + fructose-6-phosphate [cytosol]. (No2), no gene assigned.
- 2.75028e-06 prot_P52789 [extracellular] + pmet_HMR_4492 [cytosol] → IDP [cytosol] + mannose-6-phosphate [cytosol]. (No2), no gene assigned.
- 2.75028e-06 prot_P52789 [extracellular] + pmet_HMR_4493 [cytosol] → dADP [cytosol] + mannose-6-phosphate [cytosol]. (No2), no gene assigned.
- 2.75028e-06 prot_P52789 [extracellular] + pmet_HMR_4495 [cytosol] → glucosamine-6-phosphate [cytosol] + IDP [cytosol]. (No2), no gene assigned.
- 2.75028e-06 prot_P52789 [extracellular] + pmet_HMR_4496 [cytosol] → dADP [cytosol] + glucosamine-6-phosphate [cytosol]. (No2), no gene assigned.
- 4.45871e-06 prot_P52789 [extracellular] + pmet_HMR_4494 [cytosol] → ADP [cytosol] + glucosamine-6-phosphate [cytosol]. (No2), no gene assigned.
- 101.154 prot_pool [peroxisome] → prot_P52824 [extracellular]. draw_prot_P52824, encoded by DGKQ.
- pmet_HMR_0604 [cytosol] + 1.20773e-05 prot_P52824 [extracellular] → ADP [cytosol] + phosphatidate-LD-TAG pool [cytosol]. (No4), no gene assigned.
- 100.867 prot_pool [peroxisome] → prot_P52848 [extracellular]. draw_prot_P52848, encoded by NDST1.
- pmet_HMR_6829 [cytosol] + 8.81135e-05 prot_P52848 [extracellular] → 3,3-diiodo-L-thyronine-4-O-sulfate [cytosol] + PAP [cytosol]. (No1), no gene assigned.
- 8.81135e-05 prot_P52848 [extracellular] + pmet_HMR_7216 [Golgi apparatus] → 4 acetate [Golgi apparatus] + heparan sulfate, precursor 10 [Golgi apparatus] + 4 PAP [Golgi apparatus]. (No1), no gene assigned.
- 100.874 prot_pool [peroxisome] → prot_P52849 [extracellular]. draw_prot_P52849, encoded by NDST2.
- pmet_HMR_6829 [cytosol] + 8.81135e-05 prot_P52849 [extracellular] → 3,3-diiodo-L-thyronine-4-O-sulfate [cytosol] + PAP [cytosol]. (No8), no gene assigned.
- 8.81135e-05 prot_P52849 [extracellular] + pmet_HMR_7216 [Golgi apparatus] → 4 acetate [Golgi apparatus] + heparan sulfate, precursor 10 [Golgi apparatus] + 4 PAP [Golgi apparatus]. (No2), no gene assigned.
- 36.7349 prot_pool [peroxisome] → prot_P52895 [extracellular]. draw_prot_P52895, encoded by AKR1C2.
- pmet_HMR_2003 [cytosol] + 1.10668e-06 prot_P52895 [extracellular] → 5alpha-pregnane-3,20-dione [cytosol] + H+ [cytosol] + NADPH [cytosol]. (No1), no gene assigned.
- 5.44662e-07 prot_P52895 [extracellular] + pmet_HMR_2016 [cytosol] → androsterone [cytosol] + NAD+ [cytosol]. (No1), no gene assigned.
- 5.44662e-07 prot_P52895 [extracellular] + pmet_HMR_2017 [endoplasmic reticulum] → androsterone [endoplasmic reticulum] + NAD+ [endoplasmic reticulum]. (No1), no gene assigned.
- 1.55183e-06 prot_P52895 [extracellular] + pmet_HMR_2018 [cytosol] → androsterone [cytosol] + NADP+ [cytosol]. (No1), no gene assigned.
- 1.55183e-06 prot_P52895 [extracellular] + pmet_HMR_2019 [endoplasmic reticulum] → androsterone [endoplasmic reticulum] + NADP+ [endoplasmic reticulum]. (No1), no gene assigned.
- 0.0036075 prot_P52895 [extracellular] + pmet_HMR_1599 [cytosol] → 5beta-cholestan-3alpha,7alpha,12alpha-triol [cytosol] + NADP+ [cytosol]. (No1), no gene assigned.
- 0.0036075 prot_P52895 [extracellular] + pmet_HMR_1676 [cytosol] → 5beta-cholestane-3alpha,7alpha-diol [cytosol] + NADP+ [cytosol]. (No1), no gene assigned.
- 1.10668e-06 prot_P52895 [extracellular] + pmet_HMR_7005 [cytosol] → H+ [cytosol] + NADPH [cytosol] + naphthalene-1,2-diol [cytosol]. (No1), no gene assigned.
- 0.0036075 prot_P52895 [extracellular] + pmet_HMR_7059 [cytosol] → 4-(methylnitrosamino)-1-(3-pyridyl)-1-butanol [cytosol] + NADP+ [cytosol]. (No1), no gene assigned.
- 0.0036075 prot_P52895 [extracellular] + pmet_HMR_2003_REV [cytosol] → 3alpha-hydroxy-5alpha-pregnan-20-one [cytosol] + NADP+ [cytosol]. (reversible) (No1), no gene assigned.
- 197.577 prot_pool [peroxisome] → prot_P52948 [extracellular]. draw_prot_P52948, encoded by NUP98.
- pmet_HMR_7796 [cytosol] + 7.01459e-10 prot_P52948 [extracellular] → UTP [nucleus]. (No8), no gene assigned.
- 7.01459e-10 prot_P52948 [extracellular] + pmet_HMR_7796_REV [nucleus] → UTP [cytosol]. (reversible) (No8), no gene assigned.
- 56.878 prot_pool [peroxisome] → prot_P53041 [extracellular]. draw_prot_P53041, encoded by PPP5C.
- pmet_HMR_9578 [cytosol] + 1.63399e-06 prot_P53041 [extracellular] → [protein] [cytosol] + Pi [cytosol]. (No1), no gene assigned.
- 68.2542 prot_pool [peroxisome] → prot_P53350 [extracellular]. draw_prot_P53350, encoded by PLK1.
- pmet_HMR_9577 [cytosol] + 0.0200417 prot_P53350 [extracellular] → ADP [cytosol] + phosphoprotein [cytosol]. (No214), no gene assigned.
- 160.045 prot_pool [peroxisome] → prot_P53355 [extracellular]. draw_prot_P53355, encoded by DAPK1.
- pmet_HMR_9577 [cytosol] + 1.73611 prot_P53355 [extracellular] → ADP [cytosol] + phosphoprotein [cytosol]. (No256), no gene assigned.
- 120.838 prot_pool [peroxisome] → prot_P53396 [extracellular]. draw_prot_P53396, encoded by ACLY.
- 36.2494 prot_pool [peroxisome] → prot_P53597 [extracellular]. draw_prot_P53597, encoded by SUCLG1.
- pmet_HMR_8662 [mitochondria] + 6.89275e-06 prot_P53597 [extracellular] → GDP [mitochondria] + itaconyl-CoA [mitochondria] + Pi [mitochondria]. (No2), no gene assigned.
- 1.26263e-05 prot_P53597 [extracellular] + pmet_HMR_8663 [mitochondria] → ATP [mitochondria] + CoA [mitochondria] + itaconate [mitochondria]. (No2), no gene assigned.
- 1.26263e-05 prot_P53597 [extracellular] + pmet_HMR_8667 [mitochondria] → ATP [mitochondria] + CoA [mitochondria] + mesaconate [mitochondria]. (No2), no gene assigned.
- 6.89275e-06 prot_P53597 [extracellular] + pmet_HMR_8668 [mitochondria] → GDP [mitochondria] + mesaconyl-CoA [mitochondria] + Pi [mitochondria]. (No2), no gene assigned.
- 3.91788e-06 prot_P53597 [extracellular] + pmet_HMR_4147 [mitochondria] → GDP [mitochondria] + Pi [mitochondria] + succinyl-CoA [mitochondria]. (No3), no gene assigned.
- 1.38198e-06 prot_P53597 [extracellular] + pmet_HMR_4152 [mitochondria] → ATP [mitochondria] + CoA [mitochondria] + succinate [mitochondria]. (No2), no gene assigned.
- 9.92063e-07 prot_P53597 [extracellular] + pmet_HMR_8662_REV [mitochondria] → CoA [mitochondria] + GTP [mitochondria] + itaconate [mitochondria]. (reversible) (No2), no gene assigned.
- 4.72411e-06 prot_P53597 [extracellular] + pmet_HMR_8663_REV [mitochondria] → ADP [mitochondria] + itaconyl-CoA [mitochondria] + Pi [mitochondria]. (reversible) (No2), no gene assigned.
- 4.72411e-06 prot_P53597 [extracellular] + pmet_HMR_8667_REV [mitochondria] → ADP [mitochondria] + mesaconyl-CoA [mitochondria] + Pi [mitochondria]. (reversible) (No2), no gene assigned.
- 9.92063e-07 prot_P53597 [extracellular] + pmet_HMR_8668_REV [mitochondria] → CoA [mitochondria] + GTP [mitochondria] + mesaconate [mitochondria]. (reversible) (No2), no gene assigned.
- 1.38198e-06 prot_P53597 [extracellular] + pmet_HMR_4147_REV [mitochondria] → CoA [mitochondria] + GTP [mitochondria] + succinate [mitochondria]. (reversible) (No3), no gene assigned.
- 3.91788e-06 prot_P53597 [extracellular] + pmet_HMR_4152_REV [mitochondria] → ADP [mitochondria] + Pi [mitochondria] + succinyl-CoA [mitochondria]. (reversible) (No2), no gene assigned.
- 43.4043 prot_pool [peroxisome] → prot_P53602 [extracellular]. draw_prot_P53602, encoded by MVD.
- 51.8532 prot_pool [peroxisome] → prot_P53634 [extracellular]. draw_prot_P53634, encoded by CTSC.
- 72.5845 prot_pool [peroxisome] → prot_P53667 [extracellular]. draw_prot_P53667, encoded by LIMK1.
- pmet_HMR_9577 [cytosol] + 1.73611 prot_P53667 [extracellular] → ADP [cytosol] + phosphoprotein [cytosol]. (No78), no gene assigned.
- 72.2314 prot_pool [peroxisome] → prot_P53671 [extracellular]. draw_prot_P53671, encoded by LIMK2.
- pmet_HMR_9577 [cytosol] + 1.73611 prot_P53671 [extracellular] → ADP [cytosol] + phosphoprotein [cytosol]. (No246), no gene assigned.
- 30.6014 prot_pool [peroxisome] → prot_P53701 [extracellular]. draw_prot_P53701, encoded by HCCS.
- 41.9398 prot_pool [peroxisome] → prot_P53778 [extracellular]. draw_prot_P53778, encoded by MAPK12.
- pmet_HMR_9577 [cytosol] + 0.000283447 prot_P53778 [extracellular] → ADP [cytosol] + phosphoprotein [cytosol]. (No253), no gene assigned.
- 7.00414 prot_pool [peroxisome] → prot_P53803 [extracellular]. draw_prot_P53803, encoded by POLR2K.
- pmet_HMR_7161 [cytosol] + 9.27644e-07 prot_P53803 [extracellular] → PPi [cytosol] + RNA [cytosol]. (No24), no gene assigned.
- 17.9365 prot_pool [peroxisome] → prot_P53816 [extracellular]. draw_prot_P53816, encoded by PLA2G16.
- pmet_HMR_5254 [lysosome] + 0.000252525 prot_P53816 [extracellular] → 2-lysolecithin pool [lysosome] + fatty acid-LD-PC pool [lysosome]. (No5), no gene assigned.
- 0.000252525 prot_P53816 [extracellular] + pmet_HMR_0630 [cytosol] → 2-lysolecithin pool [cytosol] + fatty acid-LD-PC pool [cytosol]. (No5), no gene assigned.
- 0.000252525 prot_P53816 [extracellular] + pmet_HMR_0643 [cytosol] → 1-acyl-PE pool [cytosol] + fatty acid-LD-PE pool [cytosol]. (No5), no gene assigned.
- 0.000252525 prot_P53816 [extracellular] + pmet_HMR_7603 [cytosol] → 1-(1-alkenyl)-sn-glycero-3-phosphoethanolamine [cytosol] + fatty acid-LD-TG2 pool [cytosol]. (No5), no gene assigned.
- 0.000252525 prot_P53816 [extracellular] + pmet_HMR_7615 [cytosol] → 1-organyl-2-lyso-sn-glycero-3-phosphocholine [cytosol] + fatty acid-LD-TG2 pool [cytosol]. (No5), no gene assigned.
- 139.561 prot_pool [peroxisome] → prot_P54098 [extracellular]. draw_prot_P54098, encoded by MDP1 MDP1.
- pmet_HMR_7160 [cytosol] + 0.00677507 prot_P54098 [extracellular] → DNA [cytosol] + PPi [cytosol]. (No17), no gene assigned.
- 158.999 prot_pool [peroxisome] → prot_P54132 [extracellular]. draw_prot_P54132, encoded by BLM.
- pmet_HMR_6916 [mitochondria] + 8.16993e-06 prot_P54132 [extracellular] → ATP [mitochondria] + 4 H+ [mitochondria] + H2O [mitochondria]. (No132), no gene assigned.
- 75.3782 prot_pool [peroxisome] → prot_P54136 [extracellular]. draw_prot_P54136, encoded by RARS.
- pmet_HMR_5132 [cytosol] + 1.79211e-05 prot_P54136 [extracellular] → AMP [cytosol] + L-arginyl-tRNA(arg) [cytosol] + PPi [cytosol]. (No1), no gene assigned.
- 59.1428 prot_pool [peroxisome] → prot_P54577 [extracellular]. draw_prot_P54577, encoded by YARS.
- pmet_HMR_5130 [cytosol] + 3.6075e-05 prot_P54577 [extracellular] → AMP [cytosol] + L-tyrosyl-tRNA(tyr) [cytosol] + PPi [cytosol]. (No1), no gene assigned.
- 62.3192 prot_pool [peroxisome] → prot_P54646 [extracellular]. draw_prot_P54646, encoded by PRKAA2.
- pmet_HMR_9577 [cytosol] + 1.73611 prot_P54646 [extracellular] → ADP [cytosol] + phosphoprotein [cytosol]. (No195), no gene assigned.
- 42.9657 prot_pool [peroxisome] → prot_P54687 [extracellular]. draw_prot_P54687, encoded by BCAT1.
- 31.5122 prot_pool [peroxisome] → prot_P54709 [extracellular]. draw_prot_P54709, encoded by ATP1B3.
- 108.269 prot_pool [peroxisome] → prot_P54760 [extracellular]. draw_prot_P54760, encoded by EPHB4.
- pmet_HMR_7617 [cytosol] + 5.05051e-06 prot_P54760 [extracellular] → tyrosine-phosphate [cytosol] + ADP [cytosol]. (No57), no gene assigned.
- 82.2651 prot_pool [peroxisome] → prot_P54802 [extracellular]. draw_prot_P54802, encoded by NAGLU.
- H2O [lysosome] + heparan sulfate, degradation product 24 [lysosome] + 5.25597e-05 prot_P54802 [extracellular] → heparan sulfate, degradation product 25 [lysosome] + N-acetylglucosamine [lysosome]. (No1), encoded by NAGLU.
- 26.4776 prot_pool [peroxisome] → prot_P54819 [extracellular]. draw_prot_P54819, encoded by AK2.
- pmet_HMR_4002 [cytosol] + 7.09522e-07 prot_P54819 [extracellular] → AMP [cytosol] + ATP [cytosol]. (No1), no gene assigned.
- 7.09522e-07 prot_P54819 [extracellular] + pmet_HMR_4004 [mitochondria] → AMP [mitochondria] + ATP [mitochondria]. (No1), no gene assigned.
- 3.54761e-07 prot_P54819 [extracellular] + pmet_HMR_4480 [cytosol] → ATP [cytosol] + dAMP [cytosol]. (No1), no gene assigned.
- 3.15836e-07 prot_P54819 [extracellular] + pmet_HMR_4002_REV [cytosol] → 2 ADP [cytosol]. (reversible) (No1), no gene assigned.
- 3.15836e-07 prot_P54819 [extracellular] + pmet_HMR_4004_REV [mitochondria] → 2 ADP [mitochondria]. (reversible) (No1), no gene assigned.
- 3.15836e-07 prot_P54819 [extracellular] + pmet_HMR_4480_REV [cytosol] → ADP [cytosol] + dADP [cytosol]. (reversible) (No1), no gene assigned.
- 87.3016 prot_pool [peroxisome] → prot_P54886 [extracellular]. draw_prot_P54886, encoded by ALDH18A1.
- 54.7391 prot_pool [peroxisome] → prot_P55058 [extracellular]. draw_prot_P55058, encoded by PLTP.
- pmet_HMR_0030 [cytosol] + 6.61376e-11 prot_P55058 [extracellular] → activation-ppara [nucleus]. (No5), no gene assigned.
- 51.2941 prot_pool [peroxisome] → prot_P55084 [extracellular]. draw_prot_P55084, encoded by HADHB.
- pmet_HMR_3206 [mitochondria] + 1.87688e-05 prot_P55084 [extracellular] → acetyl-CoA [mitochondria] + propanoyl-CoA [mitochondria]. (No1), no gene assigned.
- 1.87688e-05 prot_P55084 [extracellular] + pmet_HMR_3451 [mitochondria] → acetyl-CoA [mitochondria] + gamma-linolenoyl-CoA [mitochondria]. (No2), no gene assigned.
- 0.000198413 prot_P55084 [extracellular] + pmet_HMR_3455 [mitochondria] → 3-oxo-(6Z,9Z,12Z)-octadecatrienoyl-CoA [mitochondria] + CoA [mitochondria]. (No2), no gene assigned.
- 1.87688e-05 prot_P55084 [extracellular] + pmet_HMR_1065 [cytosol] → 9,10-epoxy-(6Z,12Z)-octadecadienoic acid [cytosol] + acetyl-CoA [cytosol] + AMP [cytosol] + H2O2 [cytosol] + NADH [cytosol] + PPi [cytosol]. (No11), no gene assigned.
- 1.87688e-05 prot_P55084 [extracellular] + pmet_HMR_1067 [cytosol] → 5,6-epoxy-(8Z)-tetradecenoic acid [cytosol] + acetyl-CoA [cytosol] + AMP [cytosol] + H2O2 [cytosol] + NADH [cytosol] + PPi [cytosol]. (No11), no gene assigned.
- 1.87688e-05 prot_P55084 [extracellular] + pmet_HMR_1068 [cytosol] → 12,13-epoxy-(6Z,9Z)-octadecadienoic acid [cytosol] + acetyl-CoA [cytosol] + AMP [cytosol] + H2O2 [cytosol] + NADH [cytosol] + PPi [cytosol]. (No11), no gene assigned.
- 1.87688e-05 prot_P55084 [extracellular] + pmet_HMR_1070 [cytosol] → 8,9-epoxy-(5Z)-tetradecenoic acid [cytosol] + acetyl-CoA [cytosol] + AMP [cytosol] + H2O2 [cytosol] + NADH [cytosol] + PPi [cytosol]. (No11), no gene assigned.
- 1.87688e-05 prot_P55084 [extracellular] + pmet_HMR_1167 [mitochondria] → 3-oxo-10(R)-hydroxy-octadeca-(6E,8E,12Z)-trienoyl-CoA [mitochondria] + acetyl-CoA [mitochondria]. (No2), no gene assigned.
- 1.87688e-05 prot_P55084 [extracellular] + pmet_HMR_1210 [mitochondria] → 3-oxo-10(S)-hydroxy-octadeca-(6E,8E,12Z)-trienoyl-CoA [mitochondria] + acetyl-CoA [mitochondria]. (No2), no gene assigned.
- 1.87688e-05 prot_P55084 [extracellular] + pmet_HMR_1259 [mitochondria] → 18-CoA-18-oxo-dinor-LTB4 [mitochondria] + acetyl-CoA [mitochondria]. (No2), no gene assigned.
- 1.87688e-05 prot_P55084 [extracellular] + pmet_HMR_1276 [mitochondria] → 3(S),10(R)-OH-octadeca-6-trans-4,12-cis-trienoyl-CoA [mitochondria] + acetyl-CoA [mitochondria]. (No2), no gene assigned.
- 1.87688e-05 prot_P55084 [extracellular] + pmet_HMR_3110 [mitochondria] → acetyl-CoA [mitochondria] + eicosanoyl-CoA [mitochondria]. (No2), no gene assigned.
- 1.87688e-05 prot_P55084 [extracellular] + pmet_HMR_3114 [mitochondria] → acetyl-CoA [mitochondria] + stearoyl-CoA [mitochondria]. (No2), no gene assigned.
- 1.87688e-05 prot_P55084 [extracellular] + pmet_HMR_3118 [mitochondria] → acetyl-CoA [mitochondria] + palmitoyl-CoA [mitochondria]. (No2), no gene assigned.
- 1.87688e-05 prot_P55084 [extracellular] + pmet_HMR_3125 [mitochondria] → acetyl-CoA [mitochondria] + myristoyl-CoA [mitochondria]. (No2), no gene assigned.
- 1.87688e-05 prot_P55084 [extracellular] + pmet_HMR_3132 [mitochondria] → acetyl-CoA [mitochondria] + lauroyl-CoA [mitochondria]. (No2), no gene assigned.
- 1.87688e-05 prot_P55084 [extracellular] + pmet_HMR_3139 [mitochondria] → acetyl-CoA [mitochondria] + decanoyl-CoA [mitochondria]. (No2), no gene assigned.
- 1.87688e-05 prot_P55084 [extracellular] + pmet_HMR_3146 [mitochondria] → acetyl-CoA [mitochondria] + octanoyl-CoA [mitochondria]. (No2), no gene assigned.
- 1.87688e-05 prot_P55084 [extracellular] + pmet_HMR_3153 [mitochondria] → acetyl-CoA [mitochondria] + hexanoyl-CoA [mitochondria]. (No2), no gene assigned.
- 1.87688e-05 prot_P55084 [extracellular] + pmet_HMR_3160 [mitochondria] → acetyl-CoA [mitochondria] + butyryl-CoA [mitochondria]. (No2), no gene assigned.
- 1.87688e-05 prot_P55084 [extracellular] + pmet_HMR_3398 [mitochondria] → 7 acetyl-CoA [mitochondria] + 5 FADH2 [mitochondria] + 6 H+ [mitochondria] + 6 NADH [mitochondria]. (No7), no gene assigned.
- 1.87688e-05 prot_P55084 [extracellular] + pmet_HMR_3406 [mitochondria] → 9 acetyl-CoA [mitochondria] + 7 FADH2 [mitochondria] + 8 H+ [mitochondria] + 8 NADH [mitochondria]. (No7), no gene assigned.
- 1.87688e-05 prot_P55084 [extracellular] + pmet_HMR_3407 [mitochondria] → 9 acetyl-CoA [mitochondria] + 7 FADH2 [mitochondria] + 8 H+ [mitochondria] + 8 NADH [mitochondria]. (No7), no gene assigned.
- 1.87688e-05 prot_P55084 [extracellular] + pmet_HMR_3408 [mitochondria] → 9 acetyl-CoA [mitochondria] + 7 FADH2 [mitochondria] + 8 H+ [mitochondria] + 8 NADH [mitochondria]. (No7), no gene assigned.
- 1.87688e-05 prot_P55084 [extracellular] + pmet_HMR_3409 [mitochondria] → 9 acetyl-CoA [mitochondria] + 6 FADH2 [mitochondria] + 8 H+ [mitochondria] + 8 NADH [mitochondria]. (No7), no gene assigned.
- 1.87688e-05 prot_P55084 [extracellular] + pmet_HMR_3411 [mitochondria] → 10 acetyl-CoA [mitochondria] + 8 FADH2 [mitochondria] + 9 H+ [mitochondria] + 9 NADH [mitochondria]. (No7), no gene assigned.
- 1.87688e-05 prot_P55084 [extracellular] + pmet_HMR_3413 [mitochondria] → 10 acetyl-CoA [mitochondria] + 7 FADH2 [mitochondria] + 9 H+ [mitochondria] + 9 NADH [mitochondria]. (No7), no gene assigned.
- 1.87688e-05 prot_P55084 [extracellular] + pmet_HMR_3414 [mitochondria] → 10 acetyl-CoA [mitochondria] + 6 FADH2 [mitochondria] + 9 H+ [mitochondria] + 9 NADH [mitochondria]. (No7), no gene assigned.
- 1.87688e-05 prot_P55084 [extracellular] + pmet_HMR_3416 [mitochondria] → 11 acetyl-CoA [mitochondria] + 9 FADH2 [mitochondria] + 10 H+ [mitochondria] + 10 NADH [mitochondria]. (No7), no gene assigned.
- 1.87688e-05 prot_P55084 [extracellular] + pmet_HMR_3421 [mitochondria] → 11 acetyl-CoA [mitochondria] + 6 FADH2 [mitochondria] + 10 H+ [mitochondria] + 10 NADH [mitochondria]. (No7), no gene assigned.
- 1.87688e-05 prot_P55084 [extracellular] + pmet_HMR_3422 [mitochondria] → 11 acetyl-CoA [mitochondria] + 5 FADH2 [mitochondria] + 10 H+ [mitochondria] + 10 NADH [mitochondria]. (No7), no gene assigned.
- 1.87688e-05 prot_P55084 [extracellular] + pmet_HMR_3423 [mitochondria] → 10 acetyl-CoA [mitochondria] + 7 FADH2 [mitochondria] + 9 H+ [mitochondria] + 9 NADH [mitochondria]. (No7), no gene assigned.
- 1.87688e-05 prot_P55084 [extracellular] + pmet_HMR_3424 [mitochondria] → 11 acetyl-CoA [mitochondria] + 8 FADH2 [mitochondria] + 10 H+ [mitochondria] + 10 NADH [mitochondria]. (No7), no gene assigned.
- 1.87688e-05 prot_P55084 [extracellular] + pmet_HMR_3425 [mitochondria] → 11 acetyl-CoA [mitochondria] + 7 FADH2 [mitochondria] + 10 H+ [mitochondria] + 10 NADH [mitochondria]. (No7), no gene assigned.
- 1.87688e-05 prot_P55084 [extracellular] + pmet_HMR_3426 [mitochondria] → 9 acetyl-CoA [mitochondria] + 5 FADH2 [mitochondria] + 8 H+ [mitochondria] + 8 NADH [mitochondria]. (No7), no gene assigned.
- 1.87688e-05 prot_P55084 [extracellular] + pmet_HMR_9719 [mitochondria] → 9 acetyl-CoA [mitochondria] + 4 FADH2 [mitochondria] + 8 H+ [mitochondria] + 8 NADH [mitochondria]. (No7), no gene assigned.
- 1.87688e-05 prot_P55084 [extracellular] + pmet_HMR_3427 [mitochondria] → 10 acetyl-CoA [mitochondria] + 5 FADH2 [mitochondria] + 9 H+ [mitochondria] + 9 NADH [mitochondria]. (No7), no gene assigned.
- 1.87688e-05 prot_P55084 [extracellular] + pmet_HMR_3428 [mitochondria] → 10 acetyl-CoA [mitochondria] + 4 FADH2 [mitochondria] + 9 H+ [mitochondria] + 9 NADH [mitochondria]. (No7), no gene assigned.
- 1.87688e-05 prot_P55084 [extracellular] + pmet_HMR_3429 [mitochondria] → 11 acetyl-CoA [mitochondria] + 5 FADH2 [mitochondria] + 10 H+ [mitochondria] + 10 NADH [mitochondria]. (No7), no gene assigned.
- 1.87688e-05 prot_P55084 [extracellular] + pmet_HMR_3430 [mitochondria] → 11 acetyl-CoA [mitochondria] + 4 FADH2 [mitochondria] + 10 H+ [mitochondria] + 10 NADH [mitochondria]. (No7), no gene assigned.
- 1.87688e-05 prot_P55084 [extracellular] + pmet_HMR_3431 [mitochondria] → 10 acetyl-CoA [mitochondria] + 6 FADH2 [mitochondria] + 9 H+ [mitochondria] + 9 NADH [mitochondria]. (No7), no gene assigned.
- 1.87688e-05 prot_P55084 [extracellular] + pmet_HMR_3432 [mitochondria] → 11 acetyl-CoA [mitochondria] + 7 FADH2 [mitochondria] + 10 H+ [mitochondria] + 10 NADH [mitochondria]. (No7), no gene assigned.
- 1.87688e-05 prot_P55084 [extracellular] + pmet_HMR_3433 [mitochondria] → 11 acetyl-CoA [mitochondria] + 6 FADH2 [mitochondria] + 10 H+ [mitochondria] + 10 NADH [mitochondria]. (No7), no gene assigned.
- 1.87688e-05 prot_P55084 [extracellular] + pmet_HMR_3173 [mitochondria] → acetyl-CoA [mitochondria] + nonadecanoyl-CoA [mitochondria]. (No2), no gene assigned.
- 1.87688e-05 prot_P55084 [extracellular] + pmet_HMR_3177 [mitochondria] → acetyl-CoA [mitochondria] + heptadecanoyl-CoA [mitochondria]. (No2), no gene assigned.
- 1.87688e-05 prot_P55084 [extracellular] + pmet_HMR_3181 [mitochondria] → acetyl-CoA [mitochondria] + pentadecanoyl-CoA [mitochondria]. (No2), no gene assigned.
- 1.87688e-05 prot_P55084 [extracellular] + pmet_HMR_3185 [mitochondria] → acetyl-CoA [mitochondria] + tridecanoyl-CoA [mitochondria]. (No2), no gene assigned.
- 1.87688e-05 prot_P55084 [extracellular] + pmet_HMR_3189 [mitochondria] → acetyl-CoA [mitochondria] + undecanoyl-CoA [mitochondria]. (No2), no gene assigned.
- 1.87688e-05 prot_P55084 [extracellular] + pmet_HMR_3193 [mitochondria] → acetyl-CoA [mitochondria] + nonanoyl-CoA [mitochondria]. (No2), no gene assigned.
- 1.87688e-05 prot_P55084 [extracellular] + pmet_HMR_3197 [mitochondria] → acetyl-CoA [mitochondria] + heptanoyl-CoA [mitochondria]. (No2), no gene assigned.
- 99.3502 prot_pool [peroxisome] → prot_P55157 [extracellular]. draw_prot_P55157, encoded by MTTP.
- pmet_HMR_0030 [cytosol] + 6.61376e-11 prot_P55157 [extracellular] → activation-ppara [nucleus]. (No16), no gene assigned.